Cardiolipin Biosynthesis CL(10:0/12:0/12:0/i-16:0) (SMP0176455, PW178147)

Organism: Homo sapiens
Category: Metabolite Pathway / Metabolic

Description:
Cardiolipin (CL) is an important component of the inner mitochondrial membrane where it constitutes about 20% of the total lipid composition. It is essential for the optimal function of numerous enzymes that are involved in mitochondrial energy metabolism (Wikipedia). Cardiolipin biosynthesis occurs mainly in the mitochondria, but there also exists an alternative synthesis route for CDP-diacylglycerol that takes place in the endoplasmic reticulum. This second route may supplement this pathway. All membrane-localized enzymes are coloured dark green in the image. First, dihydroxyacetone phosphate (or glycerone phosphate) from glycolysis is used by the cytosolic enzyme glycerol-3-phosphate dehydrogenase [NAD(+)] to synthesize sn-glycerol 3-phosphate. Second, the mitochondrial outer membrane enzyme glycerol-3-phosphate acyltransferase esterifies an acyl-group to the sn-1 position of sn-glycerol 3-phosphate to form 1-acyl-sn-glycerol 3-phosphate (lysophosphatidic acid or LPA). Third, the enzyme 1-acyl-sn-glycerol-3-phosphate acyltransferase converts LPA into phosphatidic acid (PA or 1,2-diacyl-sn-glycerol 3-phosphate) by esterifying an acyl-group to the sn-2 position of the glycerol backbone. PA is then transferred to the inner mitochondrial membrane to continue cardiolipin synthesis. Fourth, magnesium-dependent phosphatidate cytidylyltransferase catalyzes the conversion of PA into CDP-diacylglycerol. Fifth, CDP-diacylglycerol--glycerol-3-phosphate 3-phosphatidyltransferase synthesizes phosphatidylglycerophosphate (PGP). Sixth, phosphatidylglycerophosphatase and protein-tyrosine phosphatase dephosphorylates PGP to form phosphatidylglycerol (PG). Last, cardiolipin synthase catalyzes the synthesis of cardiolipin by transferring a phosphatidyl group from a second CDP-diacylglycerol to PG. It requires a divalent metal cation cofactor.

Proteins:
Glycerol-3-phosphate dehydrogenase [NAD(+)], cytoplasmic (GPD1, P21695); 1-Acyl-sn-glycerol-3-phosphate acyltransferase epsilon (AGPAT5, Q9NUQ2); Phosphatidate cytidylyltransferase 2 (CDS2, O95674); CDP-diacylglycerol--glycerol-3-phosphate 3-phosphatidyltransferase, mitochondrial (PGS1, Q32NB8); Phosphatidylglycerophosphatase and protein-tyrosine phosphatase 1 (PTPMT1, Q8WUK0); Cardiolipin synthase (CRLS1, Q9UJA2); Glycerol-3-phosphate acyltransferase

Genes in the diagram:
GPAM

Metabolites:
CDP-DG(10:0/12:0); Coenzyme A; Cytidine monophosphate; Cytidine triphosphate; Decanoyl-CoA; Dihydroxyacetone phosphate; Glycerol 3-phosphate; Hydrogen Ion; Lauroyl-CoA; LysoPA(10:0/0:0); NAD; NADH; PA(10:0/12:0); PG(16:0/16:0); PGP(10:0/12:0); Phosphate; Pyrophosphate; Water

Reactions among these elements:
1. Dihydroxyacetone phosphate + NADH => Glycerol 3-phosphate + NAD; catalyst: Glycerol-3-phosphate dehydrogenase [NAD(+)], cytoplasmic (GPD1)
2. Decanoyl-CoA + Glycerol 3-phosphate => Coenzyme A + LysoPA(10:0/0:0); catalyst: Glycerol-3-phosphate acyltransferase (GPAM), glycerol-3-phosphate acyltransferase
3. LysoPA(10:0/0:0) + Lauroyl-CoA => Coenzyme A + PA(10:0/12:0); catalyst: 1-Acyl-sn-glycerol-3-phosphate acyltransferase epsilon

References:
PMID 16678169, PMID 21173190, PMID 22409430, PMID 18238778, PMID 16460752, PMID 24549054, PMID 7772607, PMID 14702039, PMID 17974005